Microbial metabolism in diverse environments - Herbaspirillum seropedicae Z67 (part 1 of 3)
KEGG pathway hsz01120
Organism: Herbaspirillum seropedicae Z67 (Prokaryotes > Bacteria > Betaproteobacteria > Herbaspirillum)
Genes are placed on KEGG's reference pathway by orthology. The organism may not use every step.
Class: Pathway map

## Benzoate degradation, benzoate => catechol / methylbenzoate => methylcatechol (module M00551, complete in this genome)
(1) Benzoate <=> (1R,6S)-1,6-Dihydroxycyclohexa-2,4-diene-1-carboxylate. Benzoate + NADH + H+ + Oxygen <=> (1R,6S)-1,6-Dihydroxycyclohexa-2,4-diene-1-carboxylate + NAD+ (R05621, EC 1.14.12.10). Catalysed by benzoate/toluate 1,2-dioxygenase subunit alpha: ACP92_06545; benzoate/toluate 1,2-dioxygenase subunit beta: ACP92_06550; benzoate/toluate 1,2-dioxygenase reductase component: ACP92_06555.
(2) (1R,6S)-1,6-Dihydroxycyclohexa-2,4-diene-1-carboxylate <=> Catechol. (1R,6S)-1,6-Dihydroxycyclohexa-2,4-diene-1-carboxylate + NAD+ <=> Catechol + NADH + CO2 + H+ (R00813, EC 1.3.1.25). Catalysed by dihydroxycyclohexadiene carboxylate dehydrogenase: benD (ACP92_06560).
(3) New starting compound: Toluate <=> cis-1,2-Dihydroxy-4-methylcyclohexa-3,5-diene-1-carboxylate. Toluate + Oxygen + NADH + H+ <=> cis-1,2-Dihydroxy-4-methylcyclohexa-3,5-diene-1-carboxylate + NAD+ (R05290, EC 1.14.12.-). Catalysed by benzoate/toluate 1,2-dioxygenase subunit alpha: ACP92_06545; benzoate/toluate 1,2-dioxygenase subunit beta: ACP92_06550; benzoate/toluate 1,2-dioxygenase reductase component: ACP92_06555.
(4) cis-1,2-Dihydroxy-4-methylcyclohexa-3,5-diene-1-carboxylate <=> 4-Methylcatechol. cis-1,2-Dihydroxy-4-methylcyclohexa-3,5-diene-1-carboxylate + NAD+ <=> 4-Methylcatechol + CO2 + NADH + H+ (R05292, EC 1.3.1.67). Catalysed by dihydroxycyclohexadiene carboxylate dehydrogenase: benD.
(5) New starting compound: o-Toluate <=> 1,2-Dihydroxy-6-methylcyclohexa-3,5-dienecarboxylate. o-Toluate + Oxygen + NADH + H+ <=> 1,2-Dihydroxy-6-methylcyclohexa-3,5-dienecarboxylate + NAD+ (R05428, EC 1.14.12.-). Catalysed by benzoate/toluate 1,2-dioxygenase subunit alpha: ACP92_06545; benzoate/toluate 1,2-dioxygenase subunit beta: ACP92_06550; benzoate/toluate 1,2-dioxygenase reductase component: ACP92_06555.
(6) 1,2-Dihydroxy-6-methylcyclohexa-3,5-dienecarboxylate <=> 2,3-Dihydroxytoluene. 1,2-Dihydroxy-6-methylcyclohexa-3,5-dienecarboxylate + NAD+ <=> 2,3-Dihydroxytoluene + NADH + CO2 + H+ (R05314, EC 1.3.1.68). Catalysed by dihydroxycyclohexadiene carboxylate dehydrogenase: benD.
(7) New starting compound: m-Methylbenzoate <=> 1,6-Dihydroxy-5-methylcyclohexa-2,4-dienecarboxylate. m-Methylbenzoate + NADH + Oxygen + H+ <=> 1,6-Dihydroxy-5-methylcyclohexa-2,4-dienecarboxylate + NAD+ (R05665, EC 1.14.12.-). Catalysed by benzoate/toluate 1,2-dioxygenase subunit alpha: ACP92_06545; benzoate/toluate 1,2-dioxygenase subunit beta: ACP92_06550; benzoate/toluate 1,2-dioxygenase reductase component: ACP92_06555.
(8) 1,6-Dihydroxy-5-methylcyclohexa-2,4-dienecarboxylate <=> 2,3-Dihydroxytoluene. 1,6-Dihydroxy-5-methylcyclohexa-2,4-dienecarboxylate + NAD+ <=> 2,3-Dihydroxytoluene + CO2 + NADH + H+ (R05309, EC 1.3.1.-). Catalysed by dihydroxycyclohexadiene carboxylate dehydrogenase: benD.

## Methylcitrate cycle (module M00982, complete in this genome)
(1) Oxaloacetate + Propanoyl-CoA <=> 2-Methylcitrate. 2-Methylcitrate + CoA <=> Propanoyl-CoA + Oxaloacetate + H2O (R00931, EC 2.3.3.5). Catalysed by 2-methylcitrate synthase: ACP92_15655.
(2) 2-Methylcitrate <=> 2-Methyl-trans-aconitate. 2-Methylcitrate <=> 2-Methyl-trans-aconitate + H2O (R11263, EC 4.2.1.117). Catalysed by 2-methylcitrate dehydratase (2-methyl-trans-aconitate forming): ACP92_11415.
(3) 2-Methyl-trans-aconitate <=> (Z)-But-2-ene-1,2,3-tricarboxylate (R11264, EC 5.3.3.-). Catalysed by 2-methylaconitate isomerase: ACP92_11410.
(4) (Z)-But-2-ene-1,2,3-tricarboxylate <=> (2S,3R)-3-Hydroxybutane-1,2,3-tricarboxylate. (2S,3R)-3-Hydroxybutane-1,2,3-tricarboxylate <=> (Z)-But-2-ene-1,2,3-tricarboxylate + H2O (R04425, EC 4.2.1.99). Catalysed by aconitate hydratase A / 2-methylisocitrate dehydratase: acnA (ACP92_14935).
(5) (2S,3R)-3-Hydroxybutane-1,2,3-tricarboxylate <=> Succinate. (2S,3R)-3-Hydroxybutane-1,2,3-tricarboxylate <=> Pyruvate + Succinate (R00409, EC 4.1.3.30). Catalysed by isocitrate/methylisocitrate lyase: ACP92_10555; methylisocitrate lyase: prpB (ACP92_15660).
(6) Succinate <=> Fumarate. Quinone + Succinate <=> Hydroquinone + Fumarate (R02164, EC 1.3.5.1). Catalysed by succinate dehydrogenase flavoprotein subunit: ACP92_14900; succinate dehydrogenase iron-sulfur subunit: sdhB (ACP92_14895); succinate dehydrogenase cytochrome b subunit: ACP92_14910; succinate dehydrogenase membrane anchor subunit: ACP92_14905.
(7) Fumarate <=> (S)-Malate. (S)-Malate <=> Fumarate + H2O (R01082, EC 4.2.1.2). Catalysed by fumarate hydratase, class I: ACP92_07750; fumarate hydratase, class II: ACP92_07600.
(8) (S)-Malate <=> Oxaloacetate. (S)-Malate + NAD+ <=> Oxaloacetate + NADH + H+ (R00342, EC 1.1.1.37). Catalysed by malate dehydrogenase: ACP92_14920. Alternatively: (S)-Malate + Quinone <=> Oxaloacetate + Hydroquinone (R00361, EC 1.1.5.4). Catalysed by malate dehydrogenase (quinone): ACP92_21105.

## Nicotinate degradation, nicotinate => fumarate (module M00622, complete in this genome)
(1) Nicotinate <=> 6-Hydroxynicotinate. Nicotinate + H2O + 2 Ferricytochrome <=> 6-Hydroxynicotinate + 2 Ferrocytochrome + 2 H+ (R09473, EC 1.17.2.1). Catalysed by nicotinate dehydrogenase subunit A: ACP92_06615; nicotinate dehydrogenase subunit B: ACP92_06610, ACP92_06640.
(2) 6-Hydroxynicotinate <=> 2,5-Dihydroxypyridine. 6-Hydroxynicotinate + NADH + Oxygen + H+ <=> 2,5-Dihydroxypyridine + NAD+ + CO2 + H2O (R08764, EC 1.14.13.114). Catalysed by 6-hydroxynicotinate 3-monooxygenase: ACP92_06675.
(3) 2,5-Dihydroxypyridine <=> N-Formylmaleamic acid. 2,5-Dihydroxypyridine + Oxygen <=> N-Formylmaleamic acid (R09125, EC 1.13.11.9). Catalysed by 2,5-dihydroxypyridine 5,6-dioxygenase: ACP92_06630.
(4) N-Formylmaleamic acid <=> Maleamate. N-Formylmaleamic acid + H2O <=> Maleamate + Formate (R09126, EC 3.5.1.106). Catalysed by N-formylmaleamate deformylase: ACP92_06625.
(5) Maleamate <=> Maleic acid. Maleic acid + Ammonia <=> Maleamate + H2O (R03540, EC 3.5.1.107). Catalysed by maleamate amidohydrolase: ACP92_06635.
(6) Maleic acid <=> Fumarate (R01087, EC 5.2.1.1). Catalysed by maleate isomerase: ACP92_06620.

## Pentose phosphate pathway, non-oxidative phase, fructose-6P => ribose-5P (module M00007, complete in this genome)
(1) D-Fructose 6-phosphate + D-Glyceraldehyde 3-phosphate <=> D-Erythrose 4-phosphate + D-Xylulose 5-phosphate (R01067, EC 2.2.1.1). Catalysed by transketolase: ACP92_01500, ACP92_01505, ACP92_02510, ACP92_05540, ACP92_05545, ACP92_07105.
(2) D-Erythrose 4-phosphate + D-Fructose 6-phosphate <=> Sedoheptulose 7-phosphate + D-Glyceraldehyde 3-phosphate. Sedoheptulose 7-phosphate + D-Glyceraldehyde 3-phosphate <=> D-Erythrose 4-phosphate + D-Fructose 6-phosphate (R08575, EC 2.2.1.2). Catalysed by transaldolase: ACP92_05495.
(3) Sedoheptulose 7-phosphate + D-Glyceraldehyde 3-phosphate <=> D-Ribose 5-phosphate + D-Xylulose 5-phosphate (R01641, EC 2.2.1.1). Catalysed by transketolase: ACP92_01500, ACP92_01505, ACP92_02510, ACP92_05540, ACP92_05545, ACP92_07105.
(4) D-Xylulose 5-phosphate <=> D-Ribulose 5-phosphate. D-Ribulose 5-phosphate <=> D-Xylulose 5-phosphate (R01529, EC 5.1.3.1). Catalysed by ribulose-phosphate 3-epimerase: ACP92_19405.
(5) D-Ribulose 5-phosphate <=> D-Ribose 5-phosphate. D-Ribose 5-phosphate <=> D-Ribulose 5-phosphate (R01056, EC 5.3.1.6). Catalysed by ribose 5-phosphate isomerase A: ACP92_17315.

## Entner-Doudoroff pathway, glucose-6P => glyceraldehyde-3P + pyruvate (module M00008, complete in this genome)
(1) beta-D-Glucose 6-phosphate <=> D-Glucono-1,5-lactone 6-phosphate. beta-D-Glucose 6-phosphate + NADP+ <=> D-Glucono-1,5-lactone 6-phosphate + NADPH + H+ (R02736, EC 1.1.1.363, 1.1.1.49). Catalysed by glucose-6-phosphate 1-dehydrogenase: ACP92_05505.
(2) D-Glucono-1,5-lactone 6-phosphate <=> 6-Phospho-D-gluconate. D-Glucono-1,5-lactone 6-phosphate + H2O <=> 6-Phospho-D-gluconate (R02035, EC 3.1.1.31). Catalysed by 6-phosphogluconolactonase: ACP92_15795.
(3) 6-Phospho-D-gluconate <=> 2-Dehydro-3-deoxy-6-phospho-D-gluconate. 6-Phospho-D-gluconate <=> 2-Dehydro-3-deoxy-6-phospho-D-gluconate + H2O (R02036, EC 4.2.1.12). Catalysed by phosphogluconate dehydratase: ACP92_05515.
(4) 2-Dehydro-3-deoxy-6-phospho-D-gluconate <=> D-Glyceraldehyde 3-phosphate + Pyruvate (R05605, EC 4.1.2.14). Catalysed by 2-dehydro-3-deoxyphosphogluconate aldolase / (4S)-4-hydroxy-2-oxoglutarate aldolase: ACP92_05520.

## Catechol ortho-cleavage, catechol => 3-oxoadipate (module M00568, complete in this genome)
(1) Catechol <=> cis,cis-Muconate. Catechol + Oxygen <=> cis,cis-Muconate (R00817, EC 1.13.11.1). Catalysed by catechol 1,2-dioxygenase: ACP92_06540, ACP92_18275.
(2) cis,cis-Muconate <=> (S)-5-Oxo-2,5-dihydrofuran-2-acetate (R06989, EC 5.5.1.1). Catalysed by muconate cycloisomerase: ACP92_06535, ACP92_18270.
(3) (S)-5-Oxo-2,5-dihydrofuran-2-acetate <=> 2-Oxo-2,3-dihydrofuran-5-acetate (R06990, EC 5.3.3.4). Catalysed by muconolactone D-isomerase: ACP92_06525.
(4) 2-Oxo-2,3-dihydrofuran-5-acetate <=> 3-Oxoadipate. 2-Oxo-2,3-dihydrofuran-5-acetate + H2O <=> 3-Oxoadipate (R02991, EC 3.1.1.24). Catalysed by 3-oxoadipate enol-lactonase: ACP92_06520, ACP92_19915.

## Dissimilatory nitrate reduction, nitrate => ammonia (module M00530, complete in this genome)
(1) Nitrate <=> Nitrite. Nitrite + Acceptor + H2O <=> Nitrate + Reduced acceptor (R00798, EC 1.7.99.-). Catalysed by nitrate reductase / nitrite oxidoreductase, alpha subunit: narZ (ACP92_18145); nitrate reductase / nitrite oxidoreductase, beta subunit: narH (ACP92_18150); assimilatory nitrate reductase catalytic subunit: ACP92_14535; nitrate reductase gamma subunit: ACP92_18160. Alternatively: Nitrate + Hydroquinone <=> Nitrite + Quinone + H2O (R09497, EC 1.7.5.1). Catalysed by nitrate reductase / nitrite oxidoreductase, alpha subunit: narZ; nitrate reductase / nitrite oxidoreductase, beta subunit: narH; nitrate reductase gamma subunit: ACP92_18160.
(2) Nitrite <=> Ammonia. Ammonia + 3 NAD+ + 2 H2O <=> Nitrite + 3 NADH + 3 H+ (R00787, EC 1.7.1.15). Catalysed by nitrite reductase (NADH) large subunit: ACP92_14520; nitrite reductase (NADH) small subunit: ACP92_14525.

## Phosphate acetyltransferase-acetate kinase pathway, acetyl-CoA => acetate (module M00579, complete in this genome)
(1) Acetyl-CoA <=> Acetyl phosphate. Acetyl-CoA + Orthophosphate <=> CoA + Acetyl phosphate (R00230, EC 2.3.1.8). Catalysed by phosphate acetyltransferase: ACP92_01300, ACP92_12025.
(2) Acetyl phosphate <=> Acetate. ATP + Acetate <=> ADP + Acetyl phosphate (R00315, EC 2.7.2.1). Catalysed by acetate kinase: ACP92_01305.

## Reductive pentose phosphate cycle (Calvin cycle) (module M00165, partly present)
(1) CO2 + D-Ribulose 1,5-bisphosphate <=> 3-Phospho-D-glycerate. Reaction R00024. No gene is listed for this step.
(2) 3-Phospho-D-glycerate <=> 3-Phospho-D-glyceroyl phosphate. ATP + 3-Phospho-D-glycerate <=> ADP + 3-Phospho-D-glyceroyl phosphate (R01512, EC 2.7.2.3). Catalysed by phosphoglycerate kinase: ACP92_03345.
(3) 3-Phospho-D-glyceroyl phosphate <=> D-Glyceraldehyde 3-phosphate. D-Glyceraldehyde 3-phosphate + Orthophosphate + NAD+ <=> 3-Phospho-D-glyceroyl phosphate + NADH + H+ (R01061, EC 1.2.1.12). Catalysed by glyceraldehyde 3-phosphate dehydrogenase (phosphorylating): gapA (ACP92_07115).
(4) D-Glyceraldehyde 3-phosphate <=> Glycerone phosphate (R01015, EC 5.3.1.1). Catalysed by triosephosphate isomerase (TIM): ACP92_08795.
(5) D-Glyceraldehyde 3-phosphate + Glycerone phosphate <=> D-Fructose 1,6-bisphosphate. D-Fructose 1,6-bisphosphate <=> Glycerone phosphate + D-Glyceraldehyde 3-phosphate (R01068, EC 4.1.2.13). Catalysed by fructose-bisphosphate aldolase, class II: ACP92_03355.
(6) D-Fructose 1,6-bisphosphate <=> D-Fructose 6-phosphate. D-Fructose 1,6-bisphosphate + H2O <=> D-Fructose 6-phosphate + Orthophosphate (R00762, EC 3.1.3.11). Catalysed by fructose-1,6-bisphosphatase I: ACP92_17695.
(7) D-Fructose 6-phosphate + D-Glyceraldehyde 3-phosphate <=> D-Erythrose 4-phosphate + D-Xylulose 5-phosphate. Reaction R01067 (ACP92_01500, ACP92_01505, ACP92_02510, ACP92_05540, ACP92_05545, ACP92_07105), as in step 1 of module M00007.
(8) D-Erythrose 4-phosphate + Glycerone phosphate <=> Sedoheptulose 1,7-bisphosphate. Sedoheptulose 1,7-bisphosphate <=> Glycerone phosphate + D-Erythrose 4-phosphate (R01829, EC 4.1.2.13). Catalysed by fructose-bisphosphate aldolase, class II: ACP92_03355.
(9) From the product of step 7: D-Erythrose 4-phosphate + D-Fructose 6-phosphate <=> Sedoheptulose 7-phosphate + D-Glyceraldehyde 3-phosphate. Reaction R08575 (ACP92_05495), as in step 2 of module M00007.
(10) From the product of step 8: Sedoheptulose 1,7-bisphosphate <=> Sedoheptulose 7-phosphate. Reaction R01845. No gene is listed for this step.
(11) Sedoheptulose 7-phosphate + D-Glyceraldehyde 3-phosphate <=> D-Ribose 5-phosphate + D-Xylulose 5-phosphate. Reaction R01641 (ACP92_01500, ACP92_01505, ACP92_02510, ACP92_05540, ACP92_05545, ACP92_07105), as in step 3 of module M00007.
(12) D-Ribose 5-phosphate <=> D-Ribulose 5-phosphate. Reaction R01056 (ACP92_17315), as in step 5 of module M00007.
(13) From the product of step 11: D-Xylulose 5-phosphate <=> D-Ribulose 5-phosphate. Reaction R01529 (ACP92_19405), as in step 4 of module M00007.
(14) D-Ribulose 5-phosphate <=> D-Ribulose 1,5-bisphosphate. Reaction R01523. No gene is listed for this step.

## Pentose phosphate pathway (Pentose phosphate cycle) (module M00004, partly present)
(1) beta-D-Glucose 6-phosphate <=> D-Glucono-1,5-lactone 6-phosphate. Reaction R02736 (ACP92_05505), as in step 1 of module M00008. Alternatively: beta-D-Glucose 6-phosphate + NAD+ <=> D-Glucono-1,5-lactone 6-phosphate + NADH + H+ (R10907, EC 1.1.1.363). Catalysed by glucose-6-phosphate 1-dehydrogenase: ACP92_05505.
(2) D-Glucono-1,5-lactone 6-phosphate <=> 6-Phospho-D-gluconate. Reaction R02035 (ACP92_15795), as in step 2 of module M00008.
(3) 6-Phospho-D-gluconate <=> D-Ribulose 5-phosphate. Reaction R01528 or R10221. No gene is listed for this step.
(4) D-Ribulose 5-phosphate <=> D-Xylulose 5-phosphate. Reaction R01529 (ACP92_19405), as in step 4 of module M00007.
(5) From the product of step 3: D-Ribulose 5-phosphate <=> D-Ribose 5-phosphate. Reaction R01056 (ACP92_17315), as in step 5 of module M00007.
(6) D-Ribose 5-phosphate + D-Xylulose 5-phosphate <=> Sedoheptulose 7-phosphate + D-Glyceraldehyde 3-phosphate. Reaction R01641 (ACP92_01500, ACP92_01505, ACP92_02510, ACP92_05540, ACP92_05545, ACP92_07105), as in step 3 of module M00007.
(7) Sedoheptulose 7-phosphate + D-Glyceraldehyde 3-phosphate <=> D-Erythrose 4-phosphate + D-Fructose 6-phosphate. Reaction R08575 (ACP92_05495), as in step 2 of module M00007.
(8) D-Erythrose 4-phosphate + D-Xylulose 5-phosphate <=> D-Fructose 6-phosphate + D-Glyceraldehyde 3-phosphate. Reaction R01067 (ACP92_01500, ACP92_01505, ACP92_02510, ACP92_05540, ACP92_05545, ACP92_07105), as in step 1 of module M00007.
(9) D-Fructose 6-phosphate <=> alpha-D-Glucose 6-phosphate. alpha-D-Glucose 6-phosphate <=> D-Fructose 6-phosphate (R13199, EC 5.3.1.9). Catalysed by glucose-6-phosphate isomerase: ACP92_05510, pgi (ACP92_12480).
(10) alpha-D-Glucose 6-phosphate <=> beta-D-Glucose 6-phosphate (R02739, EC 5.1.3.15, 5.3.1.9). Catalysed by glucose-6-phosphate 1-epimerase: ACP92_07385; glucose-6-phosphate isomerase: ACP92_05510, pgi.

## Reductive citrate cycle (Arnon-Buchanan cycle) (module M00173, partly present)
(1) Acetyl-CoA <=> Pyruvate. Reaction R01196 or R10866. No gene is listed for this step.
(2) Pyruvate <=> Phosphoenolpyruvate. ATP + Pyruvate + H2O <=> AMP + Phosphoenolpyruvate + Orthophosphate (R00199, EC 2.7.9.2). Catalysed by pyruvate, water dikinase: ACP92_10955.
(3) Phosphoenolpyruvate <=> Oxaloacetate. Orthophosphate + Oxaloacetate <=> H2O + Phosphoenolpyruvate + CO2 (R00345, EC 4.1.1.31). Catalysed by phosphoenolpyruvate carboxylase: ACP92_14660.
(4) Oxaloacetate <=> (S)-Malate. Reaction R00342 (ACP92_14920), as in step 8 of module M00982.
(5) (S)-Malate <=> Fumarate. Reaction R01082 (ACP92_07750, ACP92_07600), as in step 7 of module M00982.
(6) Fumarate <=> Succinate. Reaction R02164 (ACP92_14900, sdhB, ACP92_14910, ACP92_14905), as in step 6 of module M00982.
(7) Succinate <=> Succinyl-CoA. ATP + Succinate + CoA <=> ADP + Orthophosphate + Succinyl-CoA (R00405, EC 6.2.1.5). Catalysed by succinyl-CoA synthetase alpha subunit: ACP92_03285; succinyl-CoA synthetase beta subunit: sucC (ACP92_03280).
(8) Succinyl-CoA <=> 2-Oxoglutarate. Reaction R01197. No gene is listed for this step.
(9) 2-Oxoglutarate <=> Isocitrate. Isocitrate + NADP+ <=> 2-Oxoglutarate + CO2 + NADPH + H+ (R00267, EC 1.1.1.42). Catalysed by isocitrate dehydrogenase: ACP92_07005, ACP92_12565.
(10) Isocitrate <=> cis-Aconitate. Isocitrate <=> cis-Aconitate + H2O (R01900, EC 4.2.1.3). Catalysed by aconitate hydratase: acnA.
(11) cis-Aconitate <=> Citrate. Citrate <=> cis-Aconitate + H2O (R01325, EC 4.2.1.3). Catalysed by aconitate hydratase: acnA.
(12) Citrate <=> (3S)-Citryl-CoA. Reaction R01322. No gene is listed for this step.
(13) (3S)-Citryl-CoA <=> Oxaloacetate + Acetyl-CoA. Reaction R00354. No gene is listed for this step.

## Phenylacetate degradation, phenylaxetate => acetyl-CoA/succinyl-CoA (module M00878, partly present)
(1) Phenylacetic acid <=> Phenylacetyl-CoA. ATP + Phenylacetic acid + CoA <=> AMP + Diphosphate + Phenylacetyl-CoA (R02539, EC 6.2.1.30). Catalysed by phenylacetate-CoA ligase: ACP92_20635.
(2) Phenylacetyl-CoA <=> 2-(1,2-Epoxy-1,2-dihydrophenyl)acetyl-CoA. Phenylacetyl-CoA + Oxygen + NADPH + H+ <=> 2-(1,2-Epoxy-1,2-dihydrophenyl)acetyl-CoA + H2O + NADP+ (R09838, EC 1.14.13.149). Catalysed by ring-1,2-phenylacetyl-CoA epoxidase subunit PaaA: ACP92_20590; ring-1,2-phenylacetyl-CoA epoxidase subunit PaaB: paaB (ACP92_20595); ring-1,2-phenylacetyl-CoA epoxidase subunit PaaC: ACP92_20600; ring-1,2-phenylacetyl-CoA epoxidase subunit PaaD: ACP92_20605; ring-1,2-phenylacetyl-CoA epoxidase subunit PaaE: ACP92_20610.
(3) 2-(1,2-Epoxy-1,2-dihydrophenyl)acetyl-CoA <=> 2-Oxepin-2(3H)-ylideneacetyl-CoA (R09837, EC 5.3.3.18). Catalysed by 2-(1,2-epoxy-1,2-dihydrophenyl)acetyl-CoA isomerase: ACP92_20620.
(4) 2-Oxepin-2(3H)-ylideneacetyl-CoA <=> 3-Oxo-5,6-dehydrosuberyl-CoA semialdehyde. 2-Oxepin-2(3H)-ylideneacetyl-CoA + H2O <=> 3-Oxo-5,6-dehydrosuberyl-CoA semialdehyde (R09836, EC 3.3.2.12). Catalysed by oxepin-CoA hydrolase / 3-oxo-5,6-dehydrosuberyl-CoA semialdehyde dehydrogenase: ACP92_20570.
(5) 3-Oxo-5,6-dehydrosuberyl-CoA semialdehyde <=> 3-Oxo-5,6-dehydrosuberyl-CoA. 3-Oxo-5,6-dehydrosuberyl-CoA semialdehyde + NADP+ + H2O <=> 3-Oxo-5,6-dehydrosuberyl-CoA + NADPH + H+ (R09820, EC 1.2.1.91). Catalysed by oxepin-CoA hydrolase / 3-oxo-5,6-dehydrosuberyl-CoA semialdehyde dehydrogenase: ACP92_20570.
(6) 3-Oxo-5,6-dehydrosuberyl-CoA <=> 5-Carboxy-2-pentenoyl-CoA. 3-Oxo-5,6-dehydrosuberyl-CoA + CoA <=> 5-Carboxy-2-pentenoyl-CoA + Acetyl-CoA (R09839, EC 2.3.1.223). Catalysed by 2-(1,2-epoxy-1,2-dihydrophenyl)acetyl-CoA isomerase: ACP92_20620.
(7) 5-Carboxy-2-pentenoyl-CoA <=> (3S)-3-Hydroxyadipyl-CoA. 5-Carboxy-2-pentenoyl-CoA + H2O <=> (3S)-3-Hydroxyadipyl-CoA (R06942, EC 4.2.1.17). Catalysed by enoyl-CoA hydratase: ACP92_19385, ACP92_20645.
(8) (3S)-3-Hydroxyadipyl-CoA <=> 3-Oxoadipyl-CoA. (3S)-3-Hydroxyadipyl-CoA + NAD+ <=> 3-Oxoadipyl-CoA + NADH + H+ (R06941, EC 1.1.1.157). Catalysed by 3-hydroxybutyryl-CoA dehydrogenase: ACP92_20625.
(9) 3-Oxoadipyl-CoA <=> Succinyl-CoA. Succinyl-CoA + Acetyl-CoA <=> CoA + 3-Oxoadipyl-CoA (R00829, EC 2.3.1.16, 2.3.1.174). Catalysed by acetyl-CoA acyltransferase: ACP92_01265; 3-oxoadipyl-CoA thiolase: ACP92_19970, ACP92_20640.

## Assimilatory sulfate reduction, sulfate => H2S (module M00176, partly present)
(1) Sulfate <=> Adenylyl sulfate. ATP + Sulfate <=> Diphosphate + Adenylyl sulfate (R00529, EC 2.7.7.4). Catalysed by sulfate adenylyltransferase subunit 1: ACP92_15570; sulfate adenylyltransferase subunit 2: ACP92_15565.
(2) Adenylyl sulfate <=> 3'-Phosphoadenylyl sulfate. Reaction R00509. No gene is listed for this step.
(3) 3'-Phosphoadenylyl sulfate <=> Sulfite. Thioredoxin + 3'-Phosphoadenylyl sulfate <=> Thioredoxin disulfide + Sulfite + Adenosine 3',5'-bisphosphate (R02021, EC 1.8.4.8). Catalysed by phosphoadenosine phosphosulfate reductase: ACP92_15560.
(4) Sulfite <=> Hydrogen sulfide. Hydrogen sulfide + 3 NADP+ + 3 H2O <=> Sulfite + 3 NADPH + 3 H+ (R00858, EC 1.8.1.2). Catalysed by sulfite reductase (NADPH) flavoprotein alpha-component: ACP92_05580; sulfite reductase (NADPH) hemoprotein beta-component: ACP92_15550.

## Dimethylsulfoniopropionate (DMSP) degradation, demethylation pathway, DMSP => methanethiol (module M00990, partly present)
(1) S,S-Dimethyl-beta-propiothetin <=> 3-(Methylthio)propanoate. Reaction R10333. No gene is listed for this step.
(2) 3-(Methylthio)propanoate <=> 3-(Methylthio)propanoyl-CoA. ATP + 3-(Methylthio)propanoate + CoA <=> AMP + Diphosphate + 3-(Methylthio)propanoyl-CoA (R10820, EC 6.2.1.44). Catalysed by 3-(methylthio)propionyl---CoA ligase: ACP92_23515.
(3) 3-(Methylthio)propanoyl-CoA <=> 3-(Methylthio)acryloyl-CoA. 3-(Methylthio)propanoyl-CoA + Acceptor <=> 3-(Methylthio)acryloyl-CoA + Reduced acceptor (R11130, EC 1.3.99.41). Catalysed by 3-(methylsulfanyl)propanoyl-CoA dehydrogenase: ACP92_01255, ACP92_07555.
(4) 3-(Methylthio)acryloyl-CoA <=> Methanethiol + Acetaldehyde. 3-(Methylthio)acryloyl-CoA + 2 H2O <=> Acetaldehyde + Methanethiol + CoA + CO2 (R10936, EC 4.2.1.155). Catalysed by (methylthio)acryloyl-CoA hydratase: ACP92_20000.

## Further reactions
- Acetyl-CoA <=> Malonyl-CoA. ATP + Acetyl-CoA + HCO3- <=> ADP + Orthophosphate + Malonyl-CoA (R00742, EC 6.4.1.2). Catalysed by acetyl-CoA carboxylase, biotin carboxylase subunit: ACP92_01925, ACP92_20530; acetyl-CoA carboxylase carboxyl transferase subunit alpha: ACP92_09325; acetyl-CoA carboxylase carboxyl transferase subunit beta: ACP92_16465; acetyl-CoA carboxylase biotin carboxyl carrier protein: ACP92_01930, ACP92_20525.
- 3-Hydroxypropionyl-CoA <=> Propenoyl-CoA. 3-Hydroxypropionyl-CoA <=> Propenoyl-CoA + H2O (R03045, EC 4.2.1.17). Catalysed by enoyl-CoA hydratase: ACP92_19385, ACP92_20645.
- 3-Methylfumaryl-CoA <=> (3S)-Citramalyl-CoA. 3-Methylfumaryl-CoA + H2O <=> (3S)-Citramalyl-CoA (R09282, EC 4.2.1.153). Catalysed by 3-methylfumaryl-CoA hydratase: ACP92_14045.
- Crotonoyl-CoA <=> (S)-3-Hydroxybutanoyl-CoA. (S)-3-Hydroxybutanoyl-CoA <=> Crotonoyl-CoA + H2O (R03026, EC 4.2.1.17). Catalysed by enoyl-CoA hydratase: ACP92_19385, ACP92_20645.
- (S)-3-Hydroxybutanoyl-CoA <=> Acetoacetyl-CoA. (S)-3-Hydroxybutanoyl-CoA + NAD+ <=> Acetoacetyl-CoA + NADH + H+ (R01975, EC 1.1.1.35). Catalysed by 3-hydroxyacyl-CoA dehydrogenase: ACP92_01260.
- Acetoacetyl-CoA <=> Acetyl-CoA. 2 Acetyl-CoA <=> CoA + Acetoacetyl-CoA (R00238, EC 2.3.1.16, 2.3.1.9). Catalysed by acetyl-CoA C-acetyltransferase: ACP92_01180, ACP92_04635, ACP92_19050, ACP92_20010; acetyl-CoA acyltransferase: ACP92_01265.
- 2-Hydroxy-2,4-pentadienoate <=> 4-Hydroxy-2-oxopentanoate. 2-Hydroxy-2,4-pentadienoate + H2O <=> 4-Hydroxy-2-oxopentanoate (R02601, EC 4.2.1.80). Catalysed by 2-keto-4-pentenoate hydratase: ACP92_13380, ACP92_16775.
- Acetoacetyl-CoA <=> (R)-3-Hydroxybutanoyl-CoA. (R)-3-Hydroxybutanoyl-CoA + NADP+ <=> Acetoacetyl-CoA + NADPH + H+ (R01977, EC 1.1.1.36). Catalysed by acetoacetyl-CoA reductase: ACP92_15030.
- Oxaloacetate + Acetyl-CoA <=> Citrate. Citrate + CoA <=> Acetyl-CoA + H2O + Oxaloacetate (R00351, EC 2.3.3.1, 2.3.3.5). Catalysed by citrate synthase: ACP92_06375, gltA (ACP92_14885); 2-methylcitrate synthase: ACP92_15655.
- Isocitrate <=> Oxalosuccinate. Isocitrate + NADP+ <=> Oxalosuccinate + NADPH + H+ (R01899, EC 1.1.1.42). Catalysed by isocitrate dehydrogenase: ACP92_07005, ACP92_12565.
- Oxalosuccinate <=> 2-Oxoglutarate. Oxalosuccinate <=> 2-Oxoglutarate + CO2 (R00268, EC 1.1.1.42). Catalysed by isocitrate dehydrogenase: ACP92_07005, ACP92_12565.
- 2-Oxoglutarate <=> L-Glutamate. L-Glutamate + NADP+ + H2O <=> 2-Oxoglutarate + Ammonia + NADPH + H+ (R00248, EC 1.4.1.13, 1.4.1.3). Catalysed by glutamate dehydrogenase (NAD(P)+): ACP92_19240; glutamate synthase (NADPH) large chain: ACP92_19575; glutamate synthase (NADPH) small chain: gltD (ACP92_19570).
- 5-Oxopentanoate <=> Glutarate. 5-Oxopentanoate + NAD+ + H2O <=> Glutarate + NADH + H+ (R02401, EC 1.2.1.20). Catalysed by succinate-semialdehyde dehydrogenase / glutarate-semialdehyde dehydrogenase: gabD (ACP92_05395), gabD (ACP92_05640), ACP92_07225, ACP92_19675.
- (S)-2-Hydroxyglutarate <=> 2-Oxoglutarate. (S)-2-Hydroxyglutarate + Quinone <=> 2-Oxoglutarate + Hydroquinone (R12217, EC 1.1.5.13). Catalysed by (S)-2-hydroxyglutarate dehydrogenase: ACP92_21625.
- Delta1-Piperideine-2-carboxylate <=> L-Pipecolate. L-Pipecolate + NADP+ <=> Delta1-Piperideine-2-carboxylate + NADPH + H+ (R02203, EC 1.5.1.1). Catalysed by 1-piperideine-2-carboxylate/1-pyrroline-2-carboxylate reductase [NAD(P)H]: ACP92_00875.
- Glycine <=> L-Serine. 5,10-Methylenetetrahydrofolate + Glycine + H2O <=> Tetrahydrofolate + L-Serine (R00945, EC 2.1.2.1). Catalysed by glycine hydroxymethyltransferase: glyA (ACP92_06135).
- Hydroxypyruvate <=> D-Glycerate. D-Glycerate + NAD+ <=> Hydroxypyruvate + NADH + H+ (R01388, EC 1.1.1.81). Catalysed by glyoxylate/hydroxypyruvate/2-ketogluconate reductase: ACP92_07540, ACP92_08100; glyoxylate/hydroxypyruvate reductase: ACP92_05650, ACP92_12425.
- D-Glycerate <=> 2-Phospho-D-glycerate. D-Glycerate + ATP <=> 2-Phospho-D-glycerate + ADP (R08572, EC 2.7.1.165). Catalysed by glycerate 2-kinase: ACP92_10045.
- 2-Phospho-D-glycerate <=> Phosphoenolpyruvate. 2-Phospho-D-glycerate <=> Phosphoenolpyruvate + H2O (R00658, EC 4.2.1.11). Catalysed by enolase 1/2/3: eno (ACP92_13895).
- trans-3-Hydroxycinnamate <=> trans-2,3-Dihydroxycinnamate. trans-3-Hydroxycinnamate + Oxygen + NADH + H+ <=> trans-2,3-Dihydroxycinnamate + H2O + NAD+ (R06787, EC 1.14.13.127). Catalysed by 3-(3-hydroxy-phenyl)propionate hydroxylase: ACP92_02705, ACP92_07800, ACP92_19680.
